1262993.0 (lanl/friendlyNets): Nicotinate and nicotinamide metabolism
Organism: Firmicutes bacterium CAG:791
12 reactions and 10 genes.
The model file names no subsystems; reactions are grouped by the subsystem or pathway that their identifiers have in BiGG, VMH, KEGG or MetaCyc, so a group may be only a fragment of its pathway.

- H2O + NAD → AMP + 2 H+ + Nicotinamide ribonucleotide in the cytosol. NAD+ phosphohydrolase (EC 3.6.1.22, 3.6.1.9), encoded by CCX64120.1.
- Nicotinamide ribonucleotide + H2O → N-Ribosylnicotinamide + Phosphate in the cytosol. Nicotinamide ribonucleotide phosphohydrolase (EC 3.1.3.5), encoded by CCX65532.1.
- Phosphate + N-Ribosylnicotinamide ⇌ H+ + Nicotinamide + Ribose 1-phosphate in the cytosol. N-Ribosylnicotinamide:orthophosphate ribosyltransferase (EC 2.4.2.1), encoded by CCX66672.1 or CCX63482.1.
- Nicotinamide + H2O → Niacin + NH3 in the cytosol. Nicotinamide amidohydrolase (EC 3.5.1.19, 3.5.1.4), encoded by CCX63707.1.
- H2O + ATP + PRPP + Niacin → ADP + Phosphate + PPi + H+ + Nicotinate ribonucleotide in the cytosol. nicotinic acid mononucleotide pyrophosphorylase (EC 2.4.2.11, 6.3.4.21), encoded by CCX63621.1.
- Nicotinate ribonucleotide + H2O → Nicotinate D-ribonucleoside + Phosphate in the cytosol. Nicotinate D-ribonucleotide phosphohydrolase (EC 3.1.3.5), encoded by CCX65532.1 or CCX66522.1.
- Phosphate + Nicotinate D-ribonucleoside ⇌ H+ + Niacin + Ribose 1-phosphate in the cytosol. Nicotinate D-ribonucleoside:orthophosphate ribosyltransferase (EC 2.4.2.1), encoded by CCX66672.1 or CCX63482.1.
- PPi + Nicotinate ribonucleotide ⇌ PRPP + Niacin in the cytosol. Nicotinate D-ribonucleotide:diphosphate phosphoribosyltransferase (EC 2.4.2.11), encoded by CCX63621.1.
- ATP + Nicotinate ribonucleotide ⇌ Deamido-NAD + PPi in the cytosol. ATP:nicotinamide-nucleotide adenylyltransferase (EC 2.7.7.1, 2.7.7.18), encoded by CCX66312.1.
- ATP + NH3 + Deamido-NAD → NAD + PPi + AMP + 2 H+ in the cytosol. deamido-NAD+:ammonia ligase (AMP-forming) (EC 6.3.1.5, 6.3.5.1), encoded by CCX63547.1.
- ATP + Nicotinamide ribonucleotide → NAD + PPi in the cytosol. ATP:nicotinamide-nucleotide adenylyltransferase (EC 2.7.7.1, 2.7.7.18), encoded by CCX66312.1.
- ATP + NAD → NADP + ADP + H+ in the cytosol. ATP:NAD+ 2'-phosphotransferase (EC 2.7.1.23), encoded by CCX65765.1.

Genes: CCX65532.1, CCX66522.1, CCX63707.1, CCX66312.1, CCX66672.1, CCX63482.1, CCX63621.1, CCX64120.1, CCX65765.1, CCX63547.1